# Cardiolipin Biosynthesis CL(20:5(5Z,8Z,11Z,14Z,17Z)/20:4(5Z,8Z,11Z,14Z)/16:1(9Z)/22:6(4Z,7Z,10Z,13Z,16Z,19Z)) (SMP0336495)

Organism: Mus musculus
Category: Metabolite Pathway / Metabolic

## Description
Cardiolipin (CL) is an important component of the inner mitochondrial membrane where it constitutes about 20% of the total lipid composition. It is essential for the optimal function of numerous enzymes that are involved in mitochondrial energy metabolism (Wikipedia). Cardiolipin biosynthesis occurs mainly in the mitochondria, but there also exists an alternative synthesis route for CDP-diacylglycerol that takes place in the endoplasmic reticulum. This second route may supplement this pathway. All membrane-localized enzymes are coloured dark green in the image. First, dihydroxyacetone phosphate (or glycerone phosphate) from glycolysis is used by the cytosolic enzyme glycerol-3-phosphate dehydrogenase [NAD(+)] to synthesize sn-glycerol 3-phosphate. Second, the mitochondrial outer membrane enzyme glycerol-3-phosphate acyltransferase esterifies an acyl-group to the sn-1 position of sn-glycerol 3-phosphate to form 1-acyl-sn-glycerol 3-phosphate (lysophosphatidic acid or LPA). Third, the enzyme 1-acyl-sn-glycerol-3-phosphate acyltransferase converts LPA into phosphatidic acid (PA or 1,2-diacyl-sn-glycerol 3-phosphate) by esterifying an acyl-group to the sn-2 position of the glycerol backbone. PA is then transferred to the inner mitochondrial membrane to continue cardiolipin synthesis. Fourth, magnesium-dependent phosphatidate cytidylyltransferase catalyzes the conversion of PA into CDP-diacylglycerol. Fifth, CDP-diacylglycerol--glycerol-3-phosphate 3-phosphatidyltransferase synthesizes phosphatidylglycerophosphate (PGP). Sixth, phosphatidylglycerophosphatase and protein-tyrosine phosphatase dephosphorylates PGP to form phosphatidylglycerol (PG). Last, cardiolipin synthase catalyzes the synthesis of cardiolipin by transferring a phosphatidyl group from a second CDP-diacylglycerol to PG. It requires a divalent metal cation cofactor.

## Proteins
Glycerol-3-phosphate dehydrogenase [NAD(+)], cytoplasmic (Gpd1, P13707); Glycerol-3-phosphate dehydrogenase [NAD(+)], cytoplasmic (Gpd1, Q5DTS5); 1-Acyl-sn-glycerol-3-phosphate acyltransferase epsilon (Agpat5, Q9D1E8); 1-acyl-sn-glycerol-3-phosphate acyltransferase epsilon (Agpat5, Q8CGN6); Phosphatidate cytidylyltransferase 2 (Cds2, Q99L43); Phosphatidate cytidylyltransferase 2 (Cds2, Q6NSU1); CDP-diacylglycerol--glycerol-3-phosphate 3-phosphatidyltransferase, mitochondrial (Pgs1, Q8BHF7); CDP-diacylglycerol--glycerol-3-phosphate 3-phosphatidyltransferase, mitochondrial (Pgs1, Q8R4R7); Phosphatidylglycerophosphatase and protein-tyrosine phosphatase 1 (Ptpmt1, Q66GT5); Phosphatidylglycerophosphatase and protein-tyrosine phosphatase 1 (Ptpmt1, Q9D622); Glycerol-3-phosphate acyltransferase; Cardiolipin synthase

## Genes in the diagram
Gpam, Crls1

## Metabolites
Arachidonyl-CoA; CDP-DG(16:1(9Z)/22:6(4Z,7Z,10Z,13Z,16Z,19Z)); Coenzyme A; Cytidine monophosphate; Cytidine triphosphate; Dihydroxyacetone phosphate; Eicosapentaenoyl-CoA; Glycerol 3-phosphate; Hydrogen Ion; LysoPA(20:5(5Z,8Z,11Z,14Z,17Z)/0:0); NAD; NADH; PA(20:5(5Z,8Z,11Z,14Z,17Z)/20:4(5Z,8Z,11Z,14Z)); PG(16:0/16:0); Phosphate; Pyrophosphate; Water

## Reactions among these elements
1. Dihydroxyacetone phosphate + NADH => Glycerol 3-phosphate + NAD; catalyst: Glycerol-3-phosphate dehydrogenase [NAD(+)], cytoplasmic (Gpd1)
2. Eicosapentaenoyl-CoA + Glycerol 3-phosphate => Coenzyme A + LysoPA(20:5(5Z,8Z,11Z,14Z,17Z)/0:0); catalyst: Glycerol-3-phosphate acyltransferase (Gpam)

## References
PMID 3027100, PMID 3755721, PMID 3015943, PMID 1721057, PMID 16682971, PMID 16141072